One subsystem of ecModel (SysBioChalmers/EnzymeConstrained_humanModels), a genome-scale metabolic model of Homo sapiens: 74 reactions and 15 genes (part 1 of 2).

reaction | equation | compartment | EC | gene rule | PMID
HMR_5267 | 43 ATP + 43 H2O + mitoApo-[ACP] => 43 ADP + 3 alanine + arginine + asparagine + 13 aspartate + cysteine + 9 glutamate + 3 glutamine + 3 glycine + histidine + 8 isoleucine + 10 leucine + 7 lysine + 5 methionine + 3 phenylalanine + 43 Pi + 5 proline + 3 serine + threonine + 4 tyrosine + 6 valine | mitochondria | - | - | -
(arm) | antichymotrypsin + 211 ATP + 211 H2O => pmet_HMR_5261 | lysosome | - | CTSA or LGMN or CTSZ or CTSH or CTSC or CTSD or CTSL or CTSV or CTSK or CTSS or CTSB or TPP1 or CTSO | -
(No1) | 1.5632e-07 prot_P10619 [extracellular] + pmet_HMR_5261 [lysosome] => 211 ADP [lysosome] + 34 alanine [lysosome] + 16 arginine [lysosome] + 19 asparagine [lysosome] + 25 aspartate [lysosome] + 3 cysteine [lysosome] + 29 glutamate [lysosome] + 17 glutamine [lysosome] + 16 glycine [lysosome] + 9 histidine [lysosome] + 20 isoleucine [lysosome] + 59 leucine [lysosome] + 26 lysine [lysosome] + 14 methionine [lysosome] + 25 phenylalanine [lysosome] + 211 Pi [lysosome] + 16 proline [lysosome] + 30 serine [lysosome] + 29 threonine [lysosome] + 3 tryptophan [lysosome] + 9 tyrosine [lysosome] + 24 valine [lysosome] | several | - | CTSA | -
(No2) | pmet_HMR_5261 [lysosome] + 6.0386e-06 prot_Q99538 [extracellular] => 211 ADP [lysosome] + 34 alanine [lysosome] + 16 arginine [lysosome] + 19 asparagine [lysosome] + 25 aspartate [lysosome] + 3 cysteine [lysosome] + 29 glutamate [lysosome] + 17 glutamine [lysosome] + 16 glycine [lysosome] + 9 histidine [lysosome] + 20 isoleucine [lysosome] + 59 leucine [lysosome] + 26 lysine [lysosome] + 14 methionine [lysosome] + 25 phenylalanine [lysosome] + 211 Pi [lysosome] + 16 proline [lysosome] + 30 serine [lysosome] + 29 threonine [lysosome] + 3 tryptophan [lysosome] + 9 tyrosine [lysosome] + 24 valine [lysosome] | several | - | LGMN | -
(No3) | pmet_HMR_5261 [lysosome] + 4.5687e-05 prot_Q9UBR2 [extracellular] => 211 ADP [lysosome] + 34 alanine [lysosome] + 16 arginine [lysosome] + 19 asparagine [lysosome] + 25 aspartate [lysosome] + 3 cysteine [lysosome] + 29 glutamate [lysosome] + 17 glutamine [lysosome] + 16 glycine [lysosome] + 9 histidine [lysosome] + 20 isoleucine [lysosome] + 59 leucine [lysosome] + 26 lysine [lysosome] + 14 methionine [lysosome] + 25 phenylalanine [lysosome] + 211 Pi [lysosome] + 16 proline [lysosome] + 30 serine [lysosome] + 29 threonine [lysosome] + 3 tryptophan [lysosome] + 9 tyrosine [lysosome] + 24 valine [lysosome] | several | - | CTSZ | -
(No4) | pmet_HMR_5261 [lysosome] + 0.00010979 prot_P09668 [extracellular] => 211 ADP [lysosome] + 34 alanine [lysosome] + 16 arginine [lysosome] + 19 asparagine [lysosome] + 25 aspartate [lysosome] + 3 cysteine [lysosome] + 29 glutamate [lysosome] + 17 glutamine [lysosome] + 16 glycine [lysosome] + 9 histidine [lysosome] + 20 isoleucine [lysosome] + 59 leucine [lysosome] + 26 lysine [lysosome] + 14 methionine [lysosome] + 25 phenylalanine [lysosome] + 211 Pi [lysosome] + 16 proline [lysosome] + 30 serine [lysosome] + 29 threonine [lysosome] + 3 tryptophan [lysosome] + 9 tyrosine [lysosome] + 24 valine [lysosome] | several | - | CTSH | -
(No5) | pmet_HMR_5261 [lysosome] + 9.4805e-07 prot_P53634 [extracellular] => 211 ADP [lysosome] + 34 alanine [lysosome] + 16 arginine [lysosome] + 19 asparagine [lysosome] + 25 aspartate [lysosome] + 3 cysteine [lysosome] + 29 glutamate [lysosome] + 17 glutamine [lysosome] + 16 glycine [lysosome] + 9 histidine [lysosome] + 20 isoleucine [lysosome] + 59 leucine [lysosome] + 26 lysine [lysosome] + 14 methionine [lysosome] + 25 phenylalanine [lysosome] + 211 Pi [lysosome] + 16 proline [lysosome] + 30 serine [lysosome] + 29 threonine [lysosome] + 3 tryptophan [lysosome] + 9 tyrosine [lysosome] + 24 valine [lysosome] | several | - | CTSC | -
(No6) | pmet_HMR_5261 [lysosome] + 8.8464e-06 prot_P07339 [extracellular] => 211 ADP [lysosome] + 34 alanine [lysosome] + 16 arginine [lysosome] + 19 asparagine [lysosome] + 25 aspartate [lysosome] + 3 cysteine [lysosome] + 29 glutamate [lysosome] + 17 glutamine [lysosome] + 16 glycine [lysosome] + 9 histidine [lysosome] + 20 isoleucine [lysosome] + 59 leucine [lysosome] + 26 lysine [lysosome] + 14 methionine [lysosome] + 25 phenylalanine [lysosome] + 211 Pi [lysosome] + 16 proline [lysosome] + 30 serine [lysosome] + 29 threonine [lysosome] + 3 tryptophan [lysosome] + 9 tyrosine [lysosome] + 24 valine [lysosome] | several | - | CTSD | -
(No7) | pmet_HMR_5261 [lysosome] + 5.5556e-06 prot_P07711 [extracellular] => 211 ADP [lysosome] + 34 alanine [lysosome] + 16 arginine [lysosome] + 19 asparagine [lysosome] + 25 aspartate [lysosome] + 3 cysteine [lysosome] + 29 glutamate [lysosome] + 17 glutamine [lysosome] + 16 glycine [lysosome] + 9 histidine [lysosome] + 20 isoleucine [lysosome] + 59 leucine [lysosome] + 26 lysine [lysosome] + 14 methionine [lysosome] + 25 phenylalanine [lysosome] + 211 Pi [lysosome] + 16 proline [lysosome] + 30 serine [lysosome] + 29 threonine [lysosome] + 3 tryptophan [lysosome] + 9 tyrosine [lysosome] + 24 valine [lysosome] | several | - | CTSL | -
(No8) | pmet_HMR_5261 [lysosome] + 1.7806e-06 prot_O60911 [extracellular] => 211 ADP [lysosome] + 34 alanine [lysosome] + 16 arginine [lysosome] + 19 asparagine [lysosome] + 25 aspartate [lysosome] + 3 cysteine [lysosome] + 29 glutamate [lysosome] + 17 glutamine [lysosome] + 16 glycine [lysosome] + 9 histidine [lysosome] + 20 isoleucine [lysosome] + 59 leucine [lysosome] + 26 lysine [lysosome] + 14 methionine [lysosome] + 25 phenylalanine [lysosome] + 211 Pi [lysosome] + 16 proline [lysosome] + 30 serine [lysosome] + 29 threonine [lysosome] + 3 tryptophan [lysosome] + 9 tyrosine [lysosome] + 24 valine [lysosome] | several | - | CTSV | -
(No9) | pmet_HMR_5261 [lysosome] + 3.0525e-06 prot_P43235 [extracellular] => 211 ADP [lysosome] + 34 alanine [lysosome] + 16 arginine [lysosome] + 19 asparagine [lysosome] + 25 aspartate [lysosome] + 3 cysteine [lysosome] + 29 glutamate [lysosome] + 17 glutamine [lysosome] + 16 glycine [lysosome] + 9 histidine [lysosome] + 20 isoleucine [lysosome] + 59 leucine [lysosome] + 26 lysine [lysosome] + 14 methionine [lysosome] + 25 phenylalanine [lysosome] + 211 Pi [lysosome] + 16 proline [lysosome] + 30 serine [lysosome] + 29 threonine [lysosome] + 3 tryptophan [lysosome] + 9 tyrosine [lysosome] + 24 valine [lysosome] | several | - | CTSK | -
(No10) | pmet_HMR_5261 [lysosome] + 6.3131e-06 prot_P25774 [extracellular] => 211 ADP [lysosome] + 34 alanine [lysosome] + 16 arginine [lysosome] + 19 asparagine [lysosome] + 25 aspartate [lysosome] + 3 cysteine [lysosome] + 29 glutamate [lysosome] + 17 glutamine [lysosome] + 16 glycine [lysosome] + 9 histidine [lysosome] + 20 isoleucine [lysosome] + 59 leucine [lysosome] + 26 lysine [lysosome] + 14 methionine [lysosome] + 25 phenylalanine [lysosome] + 211 Pi [lysosome] + 16 proline [lysosome] + 30 serine [lysosome] + 29 threonine [lysosome] + 3 tryptophan [lysosome] + 9 tyrosine [lysosome] + 24 valine [lysosome] | several | - | CTSS | -
(No11) | pmet_HMR_5261 [lysosome] + 7.6313e-07 prot_P07858 [extracellular] => 211 ADP [lysosome] + 34 alanine [lysosome] + 16 arginine [lysosome] + 19 asparagine [lysosome] + 25 aspartate [lysosome] + 3 cysteine [lysosome] + 29 glutamate [lysosome] + 17 glutamine [lysosome] + 16 glycine [lysosome] + 9 histidine [lysosome] + 20 isoleucine [lysosome] + 59 leucine [lysosome] + 26 lysine [lysosome] + 14 methionine [lysosome] + 25 phenylalanine [lysosome] + 211 Pi [lysosome] + 16 proline [lysosome] + 30 serine [lysosome] + 29 threonine [lysosome] + 3 tryptophan [lysosome] + 9 tyrosine [lysosome] + 24 valine [lysosome] | several | - | CTSB | -
(No12) | pmet_HMR_5261 [lysosome] + 6.6677e-06 prot_O14773 [extracellular] => 211 ADP [lysosome] + 34 alanine [lysosome] + 16 arginine [lysosome] + 19 asparagine [lysosome] + 25 aspartate [lysosome] + 3 cysteine [lysosome] + 29 glutamate [lysosome] + 17 glutamine [lysosome] + 16 glycine [lysosome] + 9 histidine [lysosome] + 20 isoleucine [lysosome] + 59 leucine [lysosome] + 26 lysine [lysosome] + 14 methionine [lysosome] + 25 phenylalanine [lysosome] + 211 Pi [lysosome] + 16 proline [lysosome] + 30 serine [lysosome] + 29 threonine [lysosome] + 3 tryptophan [lysosome] + 9 tyrosine [lysosome] + 24 valine [lysosome] | several | - | TPP1 | -
(No13) | pmet_HMR_5261 [lysosome] + 7.6313e-07 prot_P43234 [extracellular] => 211 ADP [lysosome] + 34 alanine [lysosome] + 16 arginine [lysosome] + 19 asparagine [lysosome] + 25 aspartate [lysosome] + 3 cysteine [lysosome] + 29 glutamate [lysosome] + 17 glutamine [lysosome] + 16 glycine [lysosome] + 9 histidine [lysosome] + 20 isoleucine [lysosome] + 59 leucine [lysosome] + 26 lysine [lysosome] + 14 methionine [lysosome] + 25 phenylalanine [lysosome] + 211 Pi [lysosome] + 16 proline [lysosome] + 30 serine [lysosome] + 29 threonine [lysosome] + 3 tryptophan [lysosome] + 9 tyrosine [lysosome] + 24 valine [lysosome] | several | - | CTSO | -
(arm) | antitrypsin + 209 ATP + 209 H2O => pmet_HMR_5263 | lysosome | - | CTSA or LGMN or CTSZ or CTSH or CTSC or CTSD or CTSL or CTSV or CTSK or CTSS or CTSB or TPP1 or CTSO | -
(No1) | 1.5632e-07 prot_P10619 [extracellular] + pmet_HMR_5263 [lysosome] => 209 ADP [lysosome] + 26 alanine [lysosome] + 7 arginine [lysosome] + 19 asparagine [lysosome] + 24 aspartate [lysosome] + 3 cysteine [lysosome] + 32 glutamate [lysosome] + 18 glutamine [lysosome] + 24 glycine [lysosome] + 13 histidine [lysosome] + 20 isoleucine [lysosome] + 51 leucine [lysosome] + 34 lysine [lysosome] + 10 methionine [lysosome] + 27 phenylalanine [lysosome] + 209 Pi [lysosome] + 19 proline [lysosome] + 25 serine [lysosome] + 30 threonine [lysosome] + 3 tryptophan [lysosome] + 6 tyrosine [lysosome] + 27 valine [lysosome] | several | - | CTSA | -
(No2) | 6.0386e-06 prot_Q99538 [extracellular] + pmet_HMR_5263 [lysosome] => 209 ADP [lysosome] + 26 alanine [lysosome] + 7 arginine [lysosome] + 19 asparagine [lysosome] + 24 aspartate [lysosome] + 3 cysteine [lysosome] + 32 glutamate [lysosome] + 18 glutamine [lysosome] + 24 glycine [lysosome] + 13 histidine [lysosome] + 20 isoleucine [lysosome] + 51 leucine [lysosome] + 34 lysine [lysosome] + 10 methionine [lysosome] + 27 phenylalanine [lysosome] + 209 Pi [lysosome] + 19 proline [lysosome] + 25 serine [lysosome] + 30 threonine [lysosome] + 3 tryptophan [lysosome] + 6 tyrosine [lysosome] + 27 valine [lysosome] | several | - | LGMN | -
(No3) | 4.5687e-05 prot_Q9UBR2 [extracellular] + pmet_HMR_5263 [lysosome] => 209 ADP [lysosome] + 26 alanine [lysosome] + 7 arginine [lysosome] + 19 asparagine [lysosome] + 24 aspartate [lysosome] + 3 cysteine [lysosome] + 32 glutamate [lysosome] + 18 glutamine [lysosome] + 24 glycine [lysosome] + 13 histidine [lysosome] + 20 isoleucine [lysosome] + 51 leucine [lysosome] + 34 lysine [lysosome] + 10 methionine [lysosome] + 27 phenylalanine [lysosome] + 209 Pi [lysosome] + 19 proline [lysosome] + 25 serine [lysosome] + 30 threonine [lysosome] + 3 tryptophan [lysosome] + 6 tyrosine [lysosome] + 27 valine [lysosome] | several | - | CTSZ | -
(No4) | 0.00010979 prot_P09668 [extracellular] + pmet_HMR_5263 [lysosome] => 209 ADP [lysosome] + 26 alanine [lysosome] + 7 arginine [lysosome] + 19 asparagine [lysosome] + 24 aspartate [lysosome] + 3 cysteine [lysosome] + 32 glutamate [lysosome] + 18 glutamine [lysosome] + 24 glycine [lysosome] + 13 histidine [lysosome] + 20 isoleucine [lysosome] + 51 leucine [lysosome] + 34 lysine [lysosome] + 10 methionine [lysosome] + 27 phenylalanine [lysosome] + 209 Pi [lysosome] + 19 proline [lysosome] + 25 serine [lysosome] + 30 threonine [lysosome] + 3 tryptophan [lysosome] + 6 tyrosine [lysosome] + 27 valine [lysosome] | several | - | CTSH | -
(No5) | 9.4805e-07 prot_P53634 [extracellular] + pmet_HMR_5263 [lysosome] => 209 ADP [lysosome] + 26 alanine [lysosome] + 7 arginine [lysosome] + 19 asparagine [lysosome] + 24 aspartate [lysosome] + 3 cysteine [lysosome] + 32 glutamate [lysosome] + 18 glutamine [lysosome] + 24 glycine [lysosome] + 13 histidine [lysosome] + 20 isoleucine [lysosome] + 51 leucine [lysosome] + 34 lysine [lysosome] + 10 methionine [lysosome] + 27 phenylalanine [lysosome] + 209 Pi [lysosome] + 19 proline [lysosome] + 25 serine [lysosome] + 30 threonine [lysosome] + 3 tryptophan [lysosome] + 6 tyrosine [lysosome] + 27 valine [lysosome] | several | - | CTSC | -
(No6) | 8.8464e-06 prot_P07339 [extracellular] + pmet_HMR_5263 [lysosome] => 209 ADP [lysosome] + 26 alanine [lysosome] + 7 arginine [lysosome] + 19 asparagine [lysosome] + 24 aspartate [lysosome] + 3 cysteine [lysosome] + 32 glutamate [lysosome] + 18 glutamine [lysosome] + 24 glycine [lysosome] + 13 histidine [lysosome] + 20 isoleucine [lysosome] + 51 leucine [lysosome] + 34 lysine [lysosome] + 10 methionine [lysosome] + 27 phenylalanine [lysosome] + 209 Pi [lysosome] + 19 proline [lysosome] + 25 serine [lysosome] + 30 threonine [lysosome] + 3 tryptophan [lysosome] + 6 tyrosine [lysosome] + 27 valine [lysosome] | several | - | CTSD | -
(No7) | 5.5556e-06 prot_P07711 [extracellular] + pmet_HMR_5263 [lysosome] => 209 ADP [lysosome] + 26 alanine [lysosome] + 7 arginine [lysosome] + 19 asparagine [lysosome] + 24 aspartate [lysosome] + 3 cysteine [lysosome] + 32 glutamate [lysosome] + 18 glutamine [lysosome] + 24 glycine [lysosome] + 13 histidine [lysosome] + 20 isoleucine [lysosome] + 51 leucine [lysosome] + 34 lysine [lysosome] + 10 methionine [lysosome] + 27 phenylalanine [lysosome] + 209 Pi [lysosome] + 19 proline [lysosome] + 25 serine [lysosome] + 30 threonine [lysosome] + 3 tryptophan [lysosome] + 6 tyrosine [lysosome] + 27 valine [lysosome] | several | - | CTSL | -
(No8) | 1.7806e-06 prot_O60911 [extracellular] + pmet_HMR_5263 [lysosome] => 209 ADP [lysosome] + 26 alanine [lysosome] + 7 arginine [lysosome] + 19 asparagine [lysosome] + 24 aspartate [lysosome] + 3 cysteine [lysosome] + 32 glutamate [lysosome] + 18 glutamine [lysosome] + 24 glycine [lysosome] + 13 histidine [lysosome] + 20 isoleucine [lysosome] + 51 leucine [lysosome] + 34 lysine [lysosome] + 10 methionine [lysosome] + 27 phenylalanine [lysosome] + 209 Pi [lysosome] + 19 proline [lysosome] + 25 serine [lysosome] + 30 threonine [lysosome] + 3 tryptophan [lysosome] + 6 tyrosine [lysosome] + 27 valine [lysosome] | several | - | CTSV | -
(No9) | 3.0525e-06 prot_P43235 [extracellular] + pmet_HMR_5263 [lysosome] => 209 ADP [lysosome] + 26 alanine [lysosome] + 7 arginine [lysosome] + 19 asparagine [lysosome] + 24 aspartate [lysosome] + 3 cysteine [lysosome] + 32 glutamate [lysosome] + 18 glutamine [lysosome] + 24 glycine [lysosome] + 13 histidine [lysosome] + 20 isoleucine [lysosome] + 51 leucine [lysosome] + 34 lysine [lysosome] + 10 methionine [lysosome] + 27 phenylalanine [lysosome] + 209 Pi [lysosome] + 19 proline [lysosome] + 25 serine [lysosome] + 30 threonine [lysosome] + 3 tryptophan [lysosome] + 6 tyrosine [lysosome] + 27 valine [lysosome] | several | - | CTSK | -
(No10) | 6.3131e-06 prot_P25774 [extracellular] + pmet_HMR_5263 [lysosome] => 209 ADP [lysosome] + 26 alanine [lysosome] + 7 arginine [lysosome] + 19 asparagine [lysosome] + 24 aspartate [lysosome] + 3 cysteine [lysosome] + 32 glutamate [lysosome] + 18 glutamine [lysosome] + 24 glycine [lysosome] + 13 histidine [lysosome] + 20 isoleucine [lysosome] + 51 leucine [lysosome] + 34 lysine [lysosome] + 10 methionine [lysosome] + 27 phenylalanine [lysosome] + 209 Pi [lysosome] + 19 proline [lysosome] + 25 serine [lysosome] + 30 threonine [lysosome] + 3 tryptophan [lysosome] + 6 tyrosine [lysosome] + 27 valine [lysosome] | several | - | CTSS | -
(No11) | 7.6313e-07 prot_P07858 [extracellular] + pmet_HMR_5263 [lysosome] => 209 ADP [lysosome] + 26 alanine [lysosome] + 7 arginine [lysosome] + 19 asparagine [lysosome] + 24 aspartate [lysosome] + 3 cysteine [lysosome] + 32 glutamate [lysosome] + 18 glutamine [lysosome] + 24 glycine [lysosome] + 13 histidine [lysosome] + 20 isoleucine [lysosome] + 51 leucine [lysosome] + 34 lysine [lysosome] + 10 methionine [lysosome] + 27 phenylalanine [lysosome] + 209 Pi [lysosome] + 19 proline [lysosome] + 25 serine [lysosome] + 30 threonine [lysosome] + 3 tryptophan [lysosome] + 6 tyrosine [lysosome] + 27 valine [lysosome] | several | - | CTSB | -
(No12) | 6.6677e-06 prot_O14773 [extracellular] + pmet_HMR_5263 [lysosome] => 209 ADP [lysosome] + 26 alanine [lysosome] + 7 arginine [lysosome] + 19 asparagine [lysosome] + 24 aspartate [lysosome] + 3 cysteine [lysosome] + 32 glutamate [lysosome] + 18 glutamine [lysosome] + 24 glycine [lysosome] + 13 histidine [lysosome] + 20 isoleucine [lysosome] + 51 leucine [lysosome] + 34 lysine [lysosome] + 10 methionine [lysosome] + 27 phenylalanine [lysosome] + 209 Pi [lysosome] + 19 proline [lysosome] + 25 serine [lysosome] + 30 threonine [lysosome] + 3 tryptophan [lysosome] + 6 tyrosine [lysosome] + 27 valine [lysosome] | several | - | TPP1 | -
(No13) | 7.6313e-07 prot_P43234 [extracellular] + pmet_HMR_5263 [lysosome] => 209 ADP [lysosome] + 26 alanine [lysosome] + 7 arginine [lysosome] + 19 asparagine [lysosome] + 24 aspartate [lysosome] + 3 cysteine [lysosome] + 32 glutamate [lysosome] + 18 glutamine [lysosome] + 24 glycine [lysosome] + 13 histidine [lysosome] + 20 isoleucine [lysosome] + 51 leucine [lysosome] + 34 lysine [lysosome] + 10 methionine [lysosome] + 27 phenylalanine [lysosome] + 209 Pi [lysosome] + 19 proline [lysosome] + 25 serine [lysosome] + 30 threonine [lysosome] + 3 tryptophan [lysosome] + 6 tyrosine [lysosome] + 27 valine [lysosome] | several | - | CTSO | -
(arm) | 203 ATP + 203 H2O + haptoglobin => pmet_HMR_5274 | lysosome | - | CTSA or LGMN or CTSZ or CTSH or CTSC or CTSD or CTSL or CTSV or CTSK or CTSS or CTSB or TPP1 or CTSO | -
(No1) | 1.5632e-07 prot_P10619 [extracellular] + pmet_HMR_5274 [lysosome] => 203 ADP [lysosome] + 30 alanine [lysosome] + 9 arginine [lysosome] + 21 asparagine [lysosome] + 25 aspartate [lysosome] + 12 cysteine [lysosome] + 25 glutamate [lysosome] + 17 glutamine [lysosome] + 31 glycine [lysosome] + 13 histidine [lysosome] + 18 isoleucine [lysosome] + 31 leucine [lysosome] + 35 lysine [lysosome] + 5 methionine [lysosome] + 8 phenylalanine [lysosome] + 203 Pi [lysosome] + 21 proline [lysosome] + 18 serine [lysosome] + 22 threonine [lysosome] + 8 tryptophan [lysosome] + 21 tyrosine [lysosome] + 36 valine [lysosome] | several | - | CTSA | -
(No2) | 6.0386e-06 prot_Q99538 [extracellular] + pmet_HMR_5274 [lysosome] => 203 ADP [lysosome] + 30 alanine [lysosome] + 9 arginine [lysosome] + 21 asparagine [lysosome] + 25 aspartate [lysosome] + 12 cysteine [lysosome] + 25 glutamate [lysosome] + 17 glutamine [lysosome] + 31 glycine [lysosome] + 13 histidine [lysosome] + 18 isoleucine [lysosome] + 31 leucine [lysosome] + 35 lysine [lysosome] + 5 methionine [lysosome] + 8 phenylalanine [lysosome] + 203 Pi [lysosome] + 21 proline [lysosome] + 18 serine [lysosome] + 22 threonine [lysosome] + 8 tryptophan [lysosome] + 21 tyrosine [lysosome] + 36 valine [lysosome] | several | - | LGMN | -
(No3) | 4.5687e-05 prot_Q9UBR2 [extracellular] + pmet_HMR_5274 [lysosome] => 203 ADP [lysosome] + 30 alanine [lysosome] + 9 arginine [lysosome] + 21 asparagine [lysosome] + 25 aspartate [lysosome] + 12 cysteine [lysosome] + 25 glutamate [lysosome] + 17 glutamine [lysosome] + 31 glycine [lysosome] + 13 histidine [lysosome] + 18 isoleucine [lysosome] + 31 leucine [lysosome] + 35 lysine [lysosome] + 5 methionine [lysosome] + 8 phenylalanine [lysosome] + 203 Pi [lysosome] + 21 proline [lysosome] + 18 serine [lysosome] + 22 threonine [lysosome] + 8 tryptophan [lysosome] + 21 tyrosine [lysosome] + 36 valine [lysosome] | several | - | CTSZ | -
(No4) | 0.00010979 prot_P09668 [extracellular] + pmet_HMR_5274 [lysosome] => 203 ADP [lysosome] + 30 alanine [lysosome] + 9 arginine [lysosome] + 21 asparagine [lysosome] + 25 aspartate [lysosome] + 12 cysteine [lysosome] + 25 glutamate [lysosome] + 17 glutamine [lysosome] + 31 glycine [lysosome] + 13 histidine [lysosome] + 18 isoleucine [lysosome] + 31 leucine [lysosome] + 35 lysine [lysosome] + 5 methionine [lysosome] + 8 phenylalanine [lysosome] + 203 Pi [lysosome] + 21 proline [lysosome] + 18 serine [lysosome] + 22 threonine [lysosome] + 8 tryptophan [lysosome] + 21 tyrosine [lysosome] + 36 valine [lysosome] | several | - | CTSH | -
(No5) | 9.4805e-07 prot_P53634 [extracellular] + pmet_HMR_5274 [lysosome] => 203 ADP [lysosome] + 30 alanine [lysosome] + 9 arginine [lysosome] + 21 asparagine [lysosome] + 25 aspartate [lysosome] + 12 cysteine [lysosome] + 25 glutamate [lysosome] + 17 glutamine [lysosome] + 31 glycine [lysosome] + 13 histidine [lysosome] + 18 isoleucine [lysosome] + 31 leucine [lysosome] + 35 lysine [lysosome] + 5 methionine [lysosome] + 8 phenylalanine [lysosome] + 203 Pi [lysosome] + 21 proline [lysosome] + 18 serine [lysosome] + 22 threonine [lysosome] + 8 tryptophan [lysosome] + 21 tyrosine [lysosome] + 36 valine [lysosome] | several | - | CTSC | -
(No6) | 8.8464e-06 prot_P07339 [extracellular] + pmet_HMR_5274 [lysosome] => 203 ADP [lysosome] + 30 alanine [lysosome] + 9 arginine [lysosome] + 21 asparagine [lysosome] + 25 aspartate [lysosome] + 12 cysteine [lysosome] + 25 glutamate [lysosome] + 17 glutamine [lysosome] + 31 glycine [lysosome] + 13 histidine [lysosome] + 18 isoleucine [lysosome] + 31 leucine [lysosome] + 35 lysine [lysosome] + 5 methionine [lysosome] + 8 phenylalanine [lysosome] + 203 Pi [lysosome] + 21 proline [lysosome] + 18 serine [lysosome] + 22 threonine [lysosome] + 8 tryptophan [lysosome] + 21 tyrosine [lysosome] + 36 valine [lysosome] | several | - | CTSD | -
(No7) | 5.5556e-06 prot_P07711 [extracellular] + pmet_HMR_5274 [lysosome] => 203 ADP [lysosome] + 30 alanine [lysosome] + 9 arginine [lysosome] + 21 asparagine [lysosome] + 25 aspartate [lysosome] + 12 cysteine [lysosome] + 25 glutamate [lysosome] + 17 glutamine [lysosome] + 31 glycine [lysosome] + 13 histidine [lysosome] + 18 isoleucine [lysosome] + 31 leucine [lysosome] + 35 lysine [lysosome] + 5 methionine [lysosome] + 8 phenylalanine [lysosome] + 203 Pi [lysosome] + 21 proline [lysosome] + 18 serine [lysosome] + 22 threonine [lysosome] + 8 tryptophan [lysosome] + 21 tyrosine [lysosome] + 36 valine [lysosome] | several | - | CTSL | -

Subsystem: Protein degradation